inositol diphosphates biosynthesis in Schizosaccharomyces pombe 972h-
Subsystem of No description (dengxiao01/model_contorl), a genome-scale metabolic model of Schizosaccharomyces pombe 972h-. It holds 3 reactions and 1 gene.
The model file names no subsystems; reactions are grouped by the subsystem or pathway that their identifiers have in BiGG, VMH, KEGG or MetaCyc, so a group may be only a fragment of its pathway.

reaction | equation | compartment | EC | gene rule | PMID
mnxr112453 | 5-diphospho-1D-myo-inositol 1,2,3,4,6-pentakisphosphate + H(+) + ATP <-> ADP + 1,5-bis(diphospho)-1D-myo-inositol 2,3,4,6-tetrakisphosphate | generic compartment 1 | 2.7.4.24 | asp1;vip1;SPCC1672.06c | -
mnxr113879 | H(+) + ATP + 1-diphospho-myo-inositol 2,3,4,5,6-pentakisphosphate <-> ADP + 1,5-bis(diphospho)-1D-myo-inositol 2,3,4,6-tetrakisphosphate | generic compartment 1 | 2.7.4.21, 2.7.4.24 | asp1;vip1;SPCC1672.06c | -
mnxr149346 | 1D-myo-inositol hexakisphosphate + ATP <-> ADP + 1-diphospho-myo-inositol 2,3,4,5,6-pentakisphosphate | generic compartment 1 | 2.7.4.21, 2.7.4.24 | asp1;vip1;SPCC1672.06c | -